One subsystem of AGORA2 Escherichia coli O157 H7 EDL933, a genome-scale metabolic model of Escherichia coli O157 H7 EDL933, version 2.01: 3 reactions and 13 genes.

- 2 H+ + 2 superoxide -> Hydrogen peroxide + O2 in the cytosol. Superoxide Dismutase (EC 1.15.1.1), encoded by Z_RS25575 or (WP_000007283.1 or Z_RS12570) or (Z_RS12520 or Z_RS15535 or Z_RS10980) or WP_001297064.1 or WP_001296937.1.
- Hydrogen peroxide + Reduced thioredoxin -> 2 H2O + Oxidized thioredoxin in the cytosol. hydrogen peroxide reductase (thioredoxin) (EC 1.11.1.7), encoded by Z_RS24870.
- 2 Hydrogen peroxide -> 2 H2O + O2 in the cytosol. Hydrogen-Peroxide:Hydrogen-Peroxide Oxidoreductase Ec:1.11.1.6, encoded by (Z_RS28325 or Z_RS12965 or Z_RS25795 or WP_000488340.1) or (WP_000488340.1 or Z_RS25795 or Z_RS28325 or Z_RS12965).

Genes: Z_RS25575, WP_000007283.1, Z_RS12570, Z_RS12520, Z_RS15535, Z_RS10980, WP_001297064.1, WP_001296937.1, Z_RS24870, Z_RS28325, Z_RS12965, Z_RS25795, WP_000488340.1

Subsystem: ROS detoxification